Tryptophan metabolism in Lactobacillus paracasei subsp paracasei 8700 2
Subsystem of AGORA2 Lactobacillus paracasei subsp paracasei 8700 2, a genome-scale metabolic model of Lactobacillus paracasei subsp paracasei 8700 2, version 2.01. It holds 8 reactions and 10 genes.
Reactions are grouped by the subsystem they have in other AGORA2 strains.

reaction | equation | compartment | EC | gene rule | PMID
Acetyl Coenzyme A C-Acetyltransferase | 2 Acetyl-CoA <=> Acetoacetyl-CoA + CoA | cytoplasm | 2.3.1.9 | 537973.8.peg.816 or 537973.8.peg.816 | -
anthranilate phosphoribosyltransferase | anthranilate + 5-Phospho-alpha-D-ribose 1-diphosphate => Diphosphate + N-(5-Phospho-D-ribosyl)anthranilate | cytoplasm | 2.4.2.18 | 537973.8.1225_5.peg | -
phosphoribosylanthranilate isomerase | N-(5-Phospho-D-ribosyl)anthranilate <=> 1-(2-Carboxyphenylamino)-1-deoxy-D-ribulose 5-phosphate | cytoplasm | 5.3.1.24 | 537973.8.1223_6.peg | -
indole-3-glycerol-phosphate synthase | 1-(2-Carboxyphenylamino)-1-deoxy-D-ribulose 5-phosphate + H+ => C-(3-Indolyl)-glycerol 3-phosphate + CO2 + H2O | cytoplasm | 4.1.1.48 | 537973.8.1224_9.peg | -
tryptophan synthase (indoleglycerol phosphate) | C-(3-Indolyl)-glycerol 3-phosphate + L-serine => Glyceraldehyde 3-phosphate + H2O + L-tryptophan | cytoplasm | 4.2.1.20 | 537973.8.1221_10.peg or 537973.8.1222_11.peg | -
tryptophan transaminase | 2-Oxoglutarate + L-tryptophan <=> L-glutamate + Indolepyruvate | cytoplasm | 2.6.1.27 | 537973.8.peg.70 or 537973.8.peg.80 | -
tryptophan synthase (indoleglycerol phosphate) | C-(3-Indolyl)-glycerol 3-phosphate => Glyceraldehyde 3-phosphate + Indole | cytoplasm | 4.1.2.8, 4.2.1.20 | 537973.8.peg.1221 and 537973.8.peg.1222 | -
tryptophan synthase (indole) | Indole + L-serine => H2O + L-tryptophan | cytoplasm | 4.2.1.122, 4.2.1.20 | 537973.8.peg.1221 and 537973.8.peg.1222 | -